One subsystem of . (ModelSEED/MicrobiomeNotebooks), a genome-scale metabolic model of Veillonella dispar ATCC 17748: 7 reactions and 6 genes.
The model file names no subsystems; reactions are grouped by the subsystem or pathway that their identifiers have in BiGG, VMH, KEGG or MetaCyc, so a group may be only a fragment of its pathway.

1. UDP-N-acetylmuramoyl-L-alanyl-D-glutamate:L-lysine gamma-ligase (ADP-forming), EC 6.3.2.7
   ATP + L-Lysine + UDP-N-acetylmuramoyl-L-alanyl-D-glutamate -> ADP + Phosphate + H+ + UDP-N-acetylmuramoyl-L-alanyl-D-glutamyl-L-lysine  (cytosol)
   Genes: NBPJEL_03830

2. UDP-N-acetylmuramoyl-L-alanyl-D-glutamyl-L-lysine:alanyl-D-alanine, EC 6.3.2.10
   ATP + Ala-Ala + UDP-N-acetylmuramoyl-L-alanyl-gamma-D-glutamyl-L-lysine -> ADP + Phosphate + H+ + UDPMurAc(oyl-L-Ala-D-gamma-Glu-L-Lys-D-Ala-D-Ala)  (cytosol)
   Genes: NBPJEL_03835

3. UDPMurAc(oyl-L-Ala-D-gamma-Glu-L-Lys-D-Ala-D-Ala):undecaprenyl-phosphate phospho-N-acetylmuramoyl-pentapeptide-transferase, EC 2.7.8.13
   Undecaprenylphosphate + UDPMurAc(oyl-L-Ala-D-gamma-Glu-L-Lys-D-Ala-D-Ala) <-> UMP + MurAc(oyl-L-Ala-D-gamma-Glu-L-Lys-D-Ala-D-Ala)-diphospho- undecaprenol  (cytosol)
   Genes: NBPJEL_03840

4. UDP-N-acetylmuramoyl-L-alanyl-gamma-D-glutamyl-meso-2,6-diaminopimeloyl-D-alanyl-D-alanine:undecaprenyl-phosphate phospho-N-acetylmuramoyl-pentapeptide-transferase, EC 2.7.8.13
   Undecaprenylphosphate + UDP-N-acetylmuramoyl-L-alanyl-D-glutamyl-6-carboxy-L-lysyl-D-alanyl- D-alanine <-> UMP + Undecaprenyl-diphospho-N-acetylmuramoyl-L-alanyl-D-glutamyl-meso-2-6-diaminopimeloyl-D-alanyl-D-alanine  (cytosol)
   Genes: NBPJEL_03840

5. UDP-N-acetyl-D-glucosamine:undecaprenyl-diphospho-N-acetylmuramoyl-L-alanyl-gamma-D-glutamyl-meso-2,6-diaminopimeloyl-D-alanyl-D-alanine 4-beta-N-acetylglucosaminlytransferase, EC 2.4.1.227
   UDP-N-acetylglucosamine + Undecaprenyl-diphospho-N-acetylmuramoyl-L-alanyl-D-glutamyl-meso-2-6-diaminopimeloyl-D-alanyl-D-alanine <-> UDP + Undecaprenyl-diphospho-N-acetylmuramoyl--N-acetylglucosamine-L-ala-D-glu-meso-2-6-diaminopimeloyl-D-ala-D-ala  (cytosol)
   Genes: NBPJEL_03850

6. UDP-N-acetyl-D-glucosamine:N-acetyl-alpha-D-muramyl(oyl-L-Ala-gamma-D-Glu-L-Lys-D-Ala-D-Ala)-diphosphoundecaprenol 4-beta-N-acetylglucosaminlytransferase, EC 2.4.1.227
   UDP-N-acetylglucosamine + MurAc(oyl-L-Ala-D-gamma-Glu-L-Lys-D-Ala-D-Ala)-diphospho- undecaprenol <-> UDP + Undecaprenyl-diphospho-N-acetylmuramoyl-(N-acetylglucosamine)-L-alanyl-gamma-D-glutamyl-L-lysyl-D-alanyl-D-alanine  (cytosol)
   Genes: NBPJEL_03850

7. Undecaprenyl-diphosphate phosphohydrolase, EC 3.6.1.27
   H2O + Bactoprenyl diphosphate -> Phosphate + 2 H+ + Undecaprenylphosphate  (cytosol)
   Genes: NBPJEL_08105 or NBPJEL_08110

Genes: NBPJEL_03850, NBPJEL_03840, NBPJEL_03830, NBPJEL_03835, NBPJEL_08105, NBPJEL_08110

Subsystem: Peptidoglycan biosynthesis